# Degradation of aromatic compounds - Helicobacter pylori 26695
KEGG pathway heo01220
Organism: Helicobacter pylori 26695 (Prokaryotes > Bacteria > Campylobacterota > Helicobacter)
Projected from a reference pathway through KEGG orthologs, so not all of it need apply to this organism.
Class: Pathway map

Microorganisms are known to be capable of degrading diverse chemical substances including man-made chemicals in the environment that are mostly aromatic compounds. This diagram illustrates combination patterns of reaction modules for biodegradation of aromatic compounds, consisting of three main types of ring dihydroxylation modules, followed by meta- or ortho-cleavage modules, together with an optional preprocessing module for converting methyl group to carboxyl group on the aromatic ring.

Reactions
  2-Hydroxymuconate <=> gamma-Oxalocrotonate (R03966, EC 5.3.2.6). Catalysed by 4-oxalocrotonate tautomerase: C694_04755.
  2-Hydroxy-5-methyl-cis,cis-muconate <=> 2-Oxo-5-methyl-cis-muconate (R05389, EC 5.3.2.6). Catalysed by 4-oxalocrotonate tautomerase: C694_04755.
  Phenol => 4-Hydroxybenzoate. 4-Hydroxybenzoate <=> Phenol + CO2 (R01238, EC 4.1.1.61). Catalysed by flavin prenyltransferase: C694_07640.
